Thiamine metabolism in Ehrlichia chaffeensis str. Saint Vincent
Subsystem of 1249655.3 (emmamglass/Bacterial_Pathogens_GENRE_Database), a genome-scale metabolic model of Ehrlichia chaffeensis str. Saint Vincent. It holds 8 reactions and 7 genes.
The model file names no subsystems; reactions are grouped by the subsystem or pathway that their identifiers have in BiGG, VMH, KEGG or MetaCyc, so a group may be only a fragment of its pathway.
The model names genes by KEGG entries, such as ech:ECH_0452. These are probably homologs, not this organism's own genes.

reaction | equation | compartment | EC | gene rule | PMID
rxn07295_c: glycine oxidase | Glycine -> Iminoglycine + 2 H+ | cytosol | 1.4.3.19 | ech:ECH_0452 or echa:ECHHL_0388 | -
rxn28046_c: Hydroxymethylpyrimidine Kinase (Phosphorylating) | Toxopyrimidine + ATP <-> ADP + H+ + 4-Amino-5-phosphomethyl-2-methylpyrimidine | cytosol | 2.7.1.49 | ech:ECH_0914 | -
rxn28109_c: Hydroxymethylpyrimidine Phosphokinase | 4-Amino-5-phosphomethyl-2-methylpyrimidine + ATP <-> 4-Amino-2-methyl-5-diphosphomethylpyrimidine + ADP | cytosol | 2.7.4.7 | ech:ECH_0914 | -
rxn29006_c: Tmp-Ppase | 4-Methyl-5--2-phosphoethyl-thiazole + H+ + 4-Amino-2-methyl-5-diphosphomethylpyrimidine <-> PPi + Thiamine phosphate | cytosol | 2.5.1.3 | echa:ECHHL_0790 | -
rxn38718_c: ATP:thiamin-phosphate phosphotransferase | Thiamine phosphate + ATP -> ADP + TPP | cytosol | 2.7.4.16 | echa:ECHHL_0462 | -
rxn31790_c: Thiamin Diphosphate Phosphohydrolase | H2O + TPP <-> Phosphate + H+ + Thiamine phosphate | cytosol | 3.6.1.15 | psuu:Psuf_007680 | -
rxn33098_c: Rxnqt-4191.D | H2O + Thiamine phosphate -> Thiamin + Phosphate + H+ | cytosol | 3.1.3.-, 3.1.3.100, 3.1.3.2 | psuu:Psuf_007680 | -
rxn02485_c: rxn02485 | Toxopyrimidine -> AIR | cytosol | - | ech:ECH_0798 | -